A KEGG organism pathway
Organism: Microbacterium horticulturae (Prokaryotes > Bacteria > Actinomycetota > Microbacterium)
Derived from the reference map by orthology, which does not show that the pathway is active here.
Only part of this genome's gene assignments is listed here.

## Reactions
Sulfate => Adenylyl sulfate. ATP + Sulfate <=> Diphosphate + Adenylyl sulfate (R00529, EC 2.7.7.4). Catalysed by sulfate adenylyltransferase subunit 1: cysN (PU630_11745); sulfate adenylyltransferase subunit 2: cysD (PU630_11740).

This pathway is Sulfur cycle - Microbacterium horticulturae.
KEGG pathway mhot01320
Class: Pathway map

Sulfur is one of the six most common chemical elements CHNOPS that constitute living organisms. This map shows a biogeochemical cycle of sulfur compounds and how different microorganisms are responsible for chemical transformations under different environments including atmospheric, hydrospheric and lithospheric environments. Details of chemical reactions and responsible enzymes are shown in map00920 for Sulfur metabolism. Here chemical transformations are represented by KEGG modules, including sulfur reduction from elemental sulfur to hydrogen sulfide by sulfur-reducing bacteria and archaea, sulfide oxidation from hydrogen sulfide to elemental sulfur by sulfur-oxidizing phototrophs, sulfur oxidataion from thiosulfate to sulfate by sulfur-oxidizing chemotrophs, dissimilatory sulfate reduction by sulfate-reducing bacteria and archaea, and assimilatory sulfate reduction by both prokaryotes and eukaryotes excluding animals.

## Modules complete in this genome
Cysteine biosynthesis, serine => cysteine (M00021)
